One subsystem of AGORA2 Bacillus mycoides VD078, a genome-scale metabolic model of Bacillus mycoides VD078, version 2.01: 4 reactions and 7 genes.

reaction | equation | compartment | EC | gene rule | PMID
N-Acetyl-D-galactosaminyl-(N-acetylneuraminyl)-D-galactosyl-D-glucosylceramide Hydrolase | N-Acetyl-D-galactosaminyl-1,4-beta-N-acetylneuraminyl-2,3-alpha-D- galactosyl-1,4-beta-D-glucosylceramide + H2O <=> N-acetylneuraminate + GA2 | cytosol | - | III_RS08725 | -
(N-Acetylneuraminyl)-D-galactosyl-D-glucosylceramide hydrolase | beta-D-Galactosyl-1,4-beta-D-glucosylceramide + N-acetylneuraminate <=> alpha-N-acetylneuraminosyl-(2->3)-beta-D-galactosyl-(1->4)-beta-D-glucosylceramide(1-) + H2O | cytosol | - | III_RS08725 | -
Sphingomyelin Phosphodiesterase | H2O + sphingomyelin betaine => choline phosphate(1-) + N-acylsphingosine + H+ | cytosol | 3.1.4.12 | WP_002131206.1 or WP_002168314.1 or WP_002167808.1 or III_RS09225 or III_RS14300 or III_RS06900 | -
Sialidase, Cytosol (Neu2) | N-acetylneuraminosyl-D-galactosyl-N-acetyl-D-galactosaminyl-(N-acetylneuraminosyl)-D-galactosyl-D-glucosylceramide dianion + H2O => N-acetylneuraminate + ganglioside GM1 | cytosol | - | III_RS08725 | -

Subsystem: Sphingolipid metabolism